38323.36 (emmamglass/Bacterial_Pathogens_GENRE_Database): fatty acid beta-oxidation II (peroxisome)
Organism: Bartonella henselae
3 reactions and 2 genes.
The model file names no subsystems; reactions are grouped by the subsystem or pathway that their identifiers have in BiGG, VMH, KEGG or MetaCyc, so a group may be only a fragment of its pathway.
The model names genes by KEGG entries, such as fnu:FN1424. These are probably homologs, not this organism's own genes.

1. Acyl-Coa Oxidase (rxn35693_c), EC 1.3.3.6
   Hexanoyl-CoA + O2 => H2O2 + (2E)-Hexenoyl-CoA  (cytosol)
   Genes: fnu:FN1424 or bbm:BN115_3736

2. Acyl-Coa Oxidase (rxn35692_c), EC 1.3.3.6
   Myristoyl-CoA + O2 => H2O2 + (2E)-Tetradecenoyl-CoA  (cytosol)
   Genes: bbm:BN115_3736

3. Acyl-Coa Oxidase (rxn35691_c), EC 1.3.3.6
   O2 + Palmitoyl-CoA => H2O2 + (2E)-Hexadecenoyl-CoA  (cytosol)
   Genes: bbm:BN115_3736

Genes: fnu:FN1424, bbm:BN115_3736